One subsystem of KBase model GCF_001558415.1, a genome-scale metabolic model of Vibrio fluvialis: 6 reactions and 12 genes.
The model file names no subsystems; reactions are grouped by the subsystem or pathway that their identifiers have in BiGG, VMH, KEGG or MetaCyc, so a group may be only a fragment of its pathway.

1. acetaldehyde:NAD+ oxidoreductase (CoA-acetylating), EC 1.2.1.10
   NAD + CoA + Acetaldehyde <-> NADH + Acetyl-CoA + H+  (cytosol)
   Genes: AL536_RS10420

2. L-Phenylalanine,tetrahydrobiopterin:oxygen oxidoreductase (4-hydroxylating), EC 1.14.16.1
   O2 + L-Phenylalanine + Tetrahydrobiopterin -> H2O + L-Tyrosine + Dihydrobiopterin  (cytosol)
   Genes: AL536_RS01460

3. (S)-3-hydroxyacyl-CoA:NAD+ oxidoreductase, EC 1.1.1.157, 1.1.1.35
   NAD + 4 H+ + (3S)-3-Hydroxyadipyl-CoA <-> NADH + 3-Oxoadipyl-CoA  (cytosol)
   Genes: AL536_RS15880 and AL536_RS05205 and AL536_RS20400 and AL536_RS05200

4. 2-oxopent-4-enoate hydratase, EC 4.2.1.80
   H2O + Oxopent-4-enoate -> 4-Hydroxy-2-oxovalerate  (cytosol)
   Genes: AL536_RS00500

5. L-Phenylalanine:2-oxoglutarate aminotransferase, EC 2.6.1.1, 2.6.1.5, 2.6.1.57
   2-Oxoglutarate + L-Phenylalanine <-> L-Glutamate + Phenylpyruvate  (cytosol)
   Genes: AL536_RS10360 or (AL536_RS07050 and AL536_RS12000)

6. Phenylpyruvate:oxygen oxidoreductase (hydroxylating,decarboxylating), EC 1.13.11.27
   O2 + Phenylpyruvate -> CO2 + 2-Hydroxyphenylacetate  (cytosol)
   Genes: AL536_RS13125 and AL536_RS10340

Genes: AL536_RS10420, AL536_RS13125, AL536_RS10340, AL536_RS01460, AL536_RS15880, AL536_RS05205, AL536_RS20400, AL536_RS05200, AL536_RS00500, AL536_RS10360, AL536_RS07050, AL536_RS12000

Subsystem: Phenylalanine metabolism